AGORA2 Streptococcus agalactiae CCUG 37737: Reactions with no subsystem
Organism: Streptococcus agalactiae CCUG 37737
13 reactions and 19 genes.

reaction | equation | compartment | EC | gene rule | PMID
ATPS4: ATP synthase (four protons for one ATP) | ADP [cytosol] + 4 H+ [extracellular space] + phosphate [cytosol] -> ATP [cytosol] + H2O [cytosol] + 3 H+ [cytosol] | several | 3.6.3.14 | SAG0060_RS113005 and unknown genes and SAG0060_RS113010 and unknown gene and (SAG0060_RS113015 or WP_000068054.1) and SAG0060_RS112995 and SAG0060_RS113000 and unknown gene | -
CYTBD: cytochrome oxidase bd (ubiquinol-8: 2 protons) | 2 H+ [cytosol] + 0.5 O2 [cytosol] + Ubiquinol-8 [cytosol] -> H2O [cytosol] + 2 H+ [extracellular space] + Ubiquinone-8 [cytosol] | several | 1.10.3.14 | 1154811.3.802_17.peg or 1154811.3.803.peg | -
FLVRx: flavin reductase (NAD) | H+ + NADH + Riboflavin -> NAD+ + Reduced riboflavin | cytosol | 1.5.1.36, 1.5.1.41 | SAG0060_RS113615 | -
FRDOr: ferredoxin oxidoreductase | Reduced ferredoxin + NADP+ <-> Oxidized ferredoxin + H+ + NADPH | cytosol | 1.18.1.2 | WP_001044158.1 | -
HYD1: hydrogenase (ubiquinone-8: 2 protons) | Hydrogen [cytosol] + 2 H+ [cytosol] + Ubiquinone-8 [cytosol] -> 2 H+ [extracellular space] + Ubiquinol-8 [cytosol] | several | 1.12.99.6 | unknown genes and (SAG0060_RS118375 or WP_000151499.1) and unknown genes | -
NADH5: NADH dehydrogenase (ubiquinone-8 ) | H+ + NADH + Ubiquinone-8 -> NAD+ + Ubiquinol-8 | cytosol | 1.6.5.3 | SAG0060_RS118380 or QOR44_RS08480 [WP_000659003.1] or SAG0060_RS112485 or QOR44_RS02615 [WP_000367664.1] or SAG0060_RS120190 | -
NADH6: NADH dehydrogenase (ubiquinone-8 & 3.5 protons) | 4.5 H+ [cytosol] + NADH [cytosol] + Ubiquinone-8 [cytosol] -> 3.5 H+ [extracellular space] + NAD+ [cytosol] + Ubiquinol-8 [cytosol] | several | 1.6.5.3 | nox [WP_000036813.1] or WP_000137253.1 | -
NADH8: NADH dehydrogenase (demethylmenaquinone-8 & 2.8 protons) | 2-Demethylmenaquinone 8 [cytosol] + 3.8 H+ [cytosol] + NADH [cytosol] -> 2-Demethylmenaquinol 8 [cytosol] + 2.8 H+ [extracellular space] + NAD+ [cytosol] | several | 1.6.5.3 | WP_000137253.1 or nox [WP_000036813.1] | -
NADH9: NADH dehydrogenase (demethylmenaquinone-8 & 0 protons) | 2-Demethylmenaquinone 8 + H+ + NADH -> 2-Demethylmenaquinol 8 + NAD+ | cytosol | 1.6.5.3 | SAG0060_RS120190 or QOR44_RS02615 [WP_000367664.1] or SAG0060_RS112485 or QOR44_RS08480 [WP_000659003.1] or SAG0060_RS118380 | -
CYTBD2: cytochrome oxidase bd (menaquinol-8: 2 protons) | 2 H+ [cytosol] + Menaquinol 8 [cytosol] + 0.5 O2 [cytosol] -> H2O [cytosol] + 2 H+ [extracellular space] + Menaquinone 8 [cytosol] | several | 1.10.3.12 | 1154811.3.802_17.peg or 1154811.3.803.peg | -
NADH10: NADH dehydrogenase (menaquinone-8 & 0 protons) | H+ + Menaquinone 8 + NADH -> Menaquinol 8 + NAD+ | cytosol | 1.6.5.3 | SAG0060_RS118380 or QOR44_RS08480 [WP_000659003.1] or SAG0060_RS120190 or QOR44_RS02615 [WP_000367664.1] or SAG0060_RS112485 | -
NADH7: NADH dehydrogenase (menaquinone-8 & 2 protons) | 3 H+ [cytosol] + Menaquinone 8 [cytosol] + NADH [cytosol] -> 2 H+ [extracellular space] + Menaquinol 8 [cytosol] + NAD+ [cytosol] | several | 1.6.5.3 | nox [WP_000036813.1] or WP_000137253.1 | -
bio1 | 0.0079397 10-Formyltetrahydrofolate + 0.0079397 2-Demethylmenaquinone 8 + 0.0079397 5-Methyltetrahydrofolate + 0.0079397 acyl carrier protein + 0.0018061 Peptidoglycan polymer (n subunits) + 0.0079397 Adenosylcobalamin + 0.0018061 Anteisoheptadecanoyllipoteichoic acid (n=24), linked, unsubstituted + 0.0018061 Anteisoheptadecanoyllipoteichoic acid (n=24), linked, N-acetyl-D-glucosamine + 0.0018061 Anteisoheptadecanoyllipoteichoic acid (n=24), linked, D-alanine substituted + 0.0018061 Anteisoheptadecanoyllipoteichoic acid (n=24), linked, glucose substituted + 0.26756 L-alanine + 0.0079397 S-Adenosyl-L-methionine + 0.1934 L-arginine + 0.14833 L-asparagine + 0.14833 L-aspartate + 41.2914 ATP + 0.0079397 calcium(2+) + 0.0079397 Chloride + 0.0085871 cardiolipin (tetraoctadecanoyl, n-C18:0) + 0.0085871 cardiolipin (14-methyl-hexadecanoyl, anteiso-C17) + 0.0085871 cardiolipin (15-methyl-hexadecanoyl, iso-C17) + 0.0079397 CoA + 0.0079397 Co2+ + 0.026124 CTP + 0.0079397 Cu2+ + 0.056954 L-cysteine + 0.01739 dATP + 0.0094877 dCTP + 0.0094877 dGTP + DNA replication + 0.01739 dTTP + 0.0079397 FAD + 0.0079397 Fe2+ + 0.0079397 Fe3+ + 0.261 L-glutamine + 0.261 L-glutamate + 0.40933 Glycine + 0.0018061 glycerol teichoic acid (n=45), linked, unsubstituted + 0.0018061 glycerol teichoic acid (n=45), linked, D-ala substituted + 0.0018061 glycerol teichoic acid (n=45), linked, glucose substituted + 0.0079397 Reduced glutathione + 0.042403 GTP + 41.257 H+ + 0.081948 L-histidine + 0.0018061 Isoheptadecanoyllipoteichoic acid (n=24), linked, unsubstituted + 0.0018061 Isoheptadecanoyllipoteichoic acid (n=24), linked, N-acetyl-D-glucosamine + 0.0018061 Isoheptadecanoyllipoteichoic acid (n=24), linked, D-alanine substituted + 0.0018061 Isoheptadecanoyllipoteichoic acid (n=24), linked, glucose substituted + 0.27043 L-isoleucine + 0.0079397 potassium + 0.34746 L-leucine + 0.3237 L-lysine + 0.1135 L-methionine + 0.0079397 magnesium + 0.0079397 Mn2+ + 0.0079397 Menaquinone 8 + 0.0079397 NAD+ + 0.0079397 NADP+ + 0.0085871 phosphatidylethanolamine (dioctadecanoyl, n-C18:0) + 0.0085871 Phosphatidylethanolamine (14-methyl-hexadecanoyl, anteiso-C17) + 0.0085871 Phosphatidylethanolamine (15-methyl-hexadecanoyl, iso-C17) + 0.0085871 Phosphatidylglycerol (dioctadecanoyl, n-C18:0) + 0.0085871 Phosphatidylglycerol (14-methyl-hexadecanoyl, anteiso-C17) + 0.0085871 Phosphatidylglycerol (15-methyl-hexadecanoyl, iso-C17) + 0.17619 L-phenylalanine + 0.0079397 Protoheme + 0.16103 L-proline + Protein biosynthesis + 0.0079397 Putrescine + 0.0079397 Pyridoxal 5-phosphate + 0.0079397 Ubiquinone-8 + 0.0079397 Riboflavin + RNA transcription + 0.21675 L-serine + 0.0079397 Siroheme + 0.0079397 sulfate + 0.0079397 Spermidine + 0.0018061 Stearoyllipoteichoic acid (n=24), linked, unsubstituted + 0.0018061 Stearoyllipoteichoic acid (n=24), linked, N-acetyl-D-glucosamine + 0.0018061 Stearoyllipoteichoic acid (n=24), linked, D-alanine substituted + 0.0018061 Stearoyllipoteichoic acid (n=24), linked, glucose substituted + 0.0018061 minor teichoic acid (acetylgalactosamine glucose phosphate, n=30) + 0.0079397 5,6,7,8-Tetrahydrofolate + 0.0079397 Thiamine diphosphate + 0.18684 L-threonine + 0.054496 L-tryptophan + 0.11104 L-tyrosine + 0.0018061 Undecaprenyl diphosphate + 0.028225 UTP + 0.30772 L-valine + 0.0079397 Zinc -> 0.0072242 Peptidoglycan polymer (n-1 subunits) + 41.257 ADP + 0.0079397 apoprotein + Produced biomass + 0.0079397 Cobinamide + 0.0079397 5,6-Dimethylbenzimidazole + 45.354 H2O + 41.2491 phosphate + 0.1849 Diphosphate | cytosol | - | - | -